# Nitrogen cycle - Escherichia coli KO11FL
KEGG pathway ekf01310
Organism: Escherichia coli KO11FL (Prokaryotes > Bacteria > Enterobacteria > Escherichia)
Projected from a reference pathway through KEGG orthologs, so not all of it need apply to this organism.
Class: Pathway map

This map is essentially the same as map00910 Nitrogen metabolism, but an emphasis here is how chemical compounds are transformed as a biogeochemical cycle and how different microorganisms are involved in specific transformation processes represented by KEGG module M numbers. They include: nitrogen fixation of converting atmospheric nitrogen to ammonia by diazotrophs, such as Rhizobium and Klebsiella, nitrification or oxidation of ammonia to nitrite and nitrate by denitrifying bacteria, such as Nitrosospira, denitrification or reduction of nitrate ultimately to molecular nitrogen by denitrifying bacteria, such as Pseudomonas, dissimilatory nitrate reduction from nitrate to ammonia by many bacteria including Enterobacteria, and annamox or anaerobic ammonium oxidation for conversion of nitrite and ammonium ion directly to molecular nitrogen by certain Planctomycetota. In the nitrogen cycle, eukaryotes are involved only in the energy-consuming assimilatory nitrate reduction. More details of organism groups responsible for each transformation step can be viewed from Taxonomy mapping.

## Dissimilatory nitrate reduction, nitrate => ammonia (module M00530, complete in this genome)
1) Nitrate => Nitrite. Nitrite + Acceptor + H2O <=> Nitrate + Reduced acceptor (R00798, EC 1.7.99.-). Catalysed by nitrate reductase / nitrite oxidoreductase, alpha subunit: narG (KO11_16680); nitrate reductase / nitrite oxidoreductase, beta subunit: narH (KO11_16675); nitrate reductase gamma subunit: narI (KO11_16665); nitrate reductase (cytochrome): napA (KO11_11600); nitrate reductase (cytochrome), electron transfer subunit: napB (KO11_11615). Alternatively: Nitrate + Hydroquinone <=> Nitrite + Quinone + H2O (R09497, EC 1.7.5.1). Catalysed by nitrate reductase / nitrite oxidoreductase, alpha subunit: narG; nitrate reductase / nitrite oxidoreductase, beta subunit: narH; nitrate reductase gamma subunit: narI. Alternatively: 2 Ferrocytochrome + Nitrate <=> 2 Ferricytochrome + Nitrite + H2O (R03071, EC 1.9.6.1). Catalysed by nitrate reductase (cytochrome): napA.
2) Nitrite => Ammonia. Ammonia + 3 NAD+ + 2 H2O <=> Nitrite + 3 NADH + 3 H+ (R00787, EC 1.7.1.15). Catalysed by nitrite reductase (NADH) large subunit: nirB (KO11_05970); nitrite reductase (NADH) small subunit: nirD (KO11_05965). Alternatively: Ammonia + 2 H2O + 6 Ferricytochrome c <=> Nitrite + 6 Ferrocytochrome c + 6 H+ (R05712, EC 1.7.2.2). Catalysed by nitrite reductase (cytochrome c-552): nrfA (KO11_02010).

## Modules complete in this genome
* Dissimilatory nitrate reduction, nitrate => ammonia (M00530)
